I46 (AGStecher/OMM12-Resource): D-phenylglycine degradation
Organism: [Clostridium] innocuum
6 reactions and 1 gene.

1. 4-hydroxybenzaldehyde:NAD+ oxidoreductase (rxn00957_c0), EC 1.2.1.28
   H2O + NAD + p-Hydroxybenzaldehyde <=> 2 H+ + NADH + 4-Hydroxybenzoate  (cytosol)
   Genes: QQR27115_1

2. Benzaldehyde:NAD+ oxidoreductase (rxn01032_c0), EC 1.2.1.28
   H2O + NAD + Benzaldehyde <=> 2 H+ + NADH + Benzoate  (cytosol)
   Genes: QQR27115_1

3. p-Methylbenzaldehyde:NADP+ oxidoreductase (rxn03601_c0), EC 1.2.1.7
   H2O + NADP + p-Tolualdehyde <=> 2 H+ + NADPH + Toluate  (cytosol)
   Genes: QQR27115_1

4. rxn03934 (rxn03934_c0), EC 1.2.1.7
   H2O + NADP + o-Tolualdehyde <=> 2 H+ + NADPH + o-Toluate  (cytosol)
   Genes: QQR27115_1

5. rxn03935 (rxn03935_c0), EC 1.2.1.7
   H2O + NADP + m-Tolualdehyde <=> 2 H+ + NADPH + m-toluate  (cytosol)
   Genes: QQR27115_1

6. 3-hydroxybenzaldehyde:NAD+ oxidoreductase (rxn07482_c0), EC 1.2.1.28
   H2O + NAD + 3-Hydroxybenzaldehyde <=> 2 H+ + NADH + 3-Hydroxybenzoate  (cytosol)
   Genes: QQR27115_1